photorespiration II in an organism or community that the file does not name
Subsystem of SGB_006 (petemeng/metagenomics-best-practices), a genome-scale metabolic model of an organism or community that the file does not name. It holds 8 reactions and 6 genes.

- H2O + 2-Phosphoglycolate -> Phosphate + Glycolate in the cytosol. 2-Phosphoglycolate phosphohydrolase (EC 3.1.3.18), encoded by SGB_006__k141_12659_13.
- NAD + Glycolate -> H+ + NADH + Glyoxalate in the cytosol. Glycolate:NAD+ oxidoreductase (EC 1.1.1.29), encoded by SGB_006__k141_3735_2.
- NAD + Glycerate <-> H+ + NADH + Hydroxypyruvate in the cytosol. D-Glycerate:NAD+ 2-oxidoreductase (EC 1.1.1.81), encoded by SGB_006__k141_3735_2.
- ATP + Glycerate -> H+ + ADP + 2-Phospho-D-glycerate in the cytosol. ATP:(R)-glycerate 2-phosphotransferase (EC 2.7.1.165), encoded by SGB_006__k141_11776_4.
- 2-Phospho-D-glycerate <-> 3-Phosphoglycerate in the cytosol. 2-Phospho-D-glycerate 2,3-phosphomutase (EC 5.4.2.12), encoded by SGB_006__k141_2477_2.
- H2O + Glycine + 5-10-Methylenetetrahydrofolate <-> L-Serine + Tetrahydrofolate in the cytosol. 5,10-Methylenetetrahydrofolate:glycine hydroxymethyltransferase (EC 2.1.2.1), encoded by SGB_006__k141_50114_1.
- L-Serine + H4MPT -> H2O + Glycine + 5,10-Methylenetetrahydromethanopterin in the cytosol. 5,10-methylenetetrahydromethanopterin:glycine hydroxymethyltransferase (EC 2.1.2.1), encoded by SGB_006__k141_50114_1.
- NAD + Glycine + Tetrahydrofolate -> CO2 + NADH + NH3 + 5-10-Methylenetetrahydrofolate in the cytosol. glycine synthase (EC 1.4.4.2), encoded by SGB_006__k141_47713_2.